Path2Models BMID000000142779: Carbon fixation in photosynthetic organisms
Organism: Helicobacter pylori (strain F57)
13 reactions and 11 genes.
The model assigns no subsystems; reactions are grouped by the KEGG pathway of their KEGG reaction, so a group may be only a fragment of its pathway. Arrows are two-way because the pipeline did not curate directions.

1. D-fructose-1,6-bisphosphate D-glyceraldehyde-3-phosphate-lyase (glycerone-phosphate-forming) (MNXR2184_i), EC 4.1.2.13
   D-fructofuranose 1,6-bisphosphate(4-) <=> D-glyceraldehyde 3-phosphate + glycerone phosphate  (intracellular)
   Genes: HPF57_0195
   KEGG R01068, R01070

2. D-glyceraldehyde-3-phosphate:NAD+ oxidoreductase (phosphorylating) (MNXR2549_i), EC 1.2.1.12, 1.2.1.13, 1.2.1.59
   H(+) + NADH(2-) + 3-phosphonato-D-glyceroyl phosphate(4-) <=> D-glyceraldehyde 3-phosphate + NAD(+) + phosphate  (intracellular)
   Genes: HPF57_0056 or HPF57_0930
   KEGG R01061

3. D-glyceraldehyde-3-phosphate aldose-ketose-isomerase (MNXR5115_i), EC 5.3.1.1
   glycerone phosphate <=> D-glyceraldehyde 3-phosphate  (intracellular)
   Genes: HPF57_0212
   KEGG R01015

4. Sedoheptulose-7-phosphate:D-glyceraldehyde-3-phosphate glycolaldehyde transferase (MNXR56324_i), EC 2.2.1.1
   sedoheptulose 7-phosphate(2-) + D-glyceraldehyde 3-phosphate <=> D-xylulose 5-phosphate(2-) + D-ribose 5-phosphate  (intracellular)
   Genes: HPF57_0412
   KEGG R01641

5. D-ribose-5-phosphate aldose-ketose-isomerase (MNXR55894_i), EC 5.3.1.20, 5.3.1.6
   D-ribulose 5-phosphate(2-) <=> D-ribose 5-phosphate  (intracellular)
   Genes: HPF57_0599
   KEGG R01056

6. D-Ribulose-5-phosphate 3-epimerase (MNXR4653_i), EC 5.1.3.1
   D-xylulose 5-phosphate(2-) <=> D-ribulose 5-phosphate(2-)  (intracellular)
   Genes: HPF57_1464
   KEGG R01529

7. D-Fructose 6-phosphate:D-glyceraldehyde-3-phosphate glycolaldehyde transferase (MNXR35646_i), EC 2.2.1.1
   D-xylulose 5-phosphate(2-) + D-erythrose 4-phosphate(2-) <=> D-glyceraldehyde 3-phosphate + beta-D-fructofuranose 6-phosphate(2-)  (intracellular)
   Genes: HPF57_0412
   KEGG R01067, R01830

8. D-glyceraldehyde-3-phosphate:NADP+ oxidoreductase (phosphorylating) (MNXR2550_i), EC 1.2.1.13, 1.2.1.59
   H(+) + 3-phosphonato-D-glyceroyl phosphate(4-) + NADPH <=> NADP(+) + D-glyceraldehyde 3-phosphate + phosphate  (intracellular)
   Genes: HPF57_0056 or HPF57_0930
   KEGG R01063

9. D-Fructose-1,6-bisphosphate 1-phosphohydrolase (MNXR39683_i), EC 3.1.3.11
   H2O + D-fructofuranose 1,6-bisphosphate(4-) <=> beta-D-fructofuranose 6-phosphate(2-) + phosphate  (intracellular)
   Genes: HPF57_1465
   KEGG R00762, R04780

10. Sedoheptulose 1,7-bisphosphate D-glyceraldehyde-3-phosphate-lyase (MNXR2186_i), EC 4.1.2.-, 4.1.2.13
   D-erythrose 4-phosphate(2-) + glycerone phosphate <=> sedoheptulose 1,7-bisphosphate(4-)  (intracellular)
   Genes: HPF57_0195
   KEGG R01829

11. ATP:3-phospho-D-glycerate 1-phosphotransferase (MNXR4189_i), EC 2.7.2.3
   3-phosphonato-D-glyceroyl phosphate(4-) + ADP <=> 3-phospho-D-glycerate + ATP  (intracellular)
   Genes: HPF57_0057
   KEGG R01512

12. L-Aspartate:2-oxoglutarate aminotransferase (MNXR32641_i), EC 2.6.1.1
   oxaloacetate + L-glutamate <=> 2-oxoglutarate + L-aspartate(1-)  (intracellular)
   Genes: HPF57_0694
   KEGG R00355

13. L-Alanine:2-oxoglutarate aminotransferase (MNXR32635_i), EC 2.6.1.2
   pyruvate + L-glutamate <=> 2-oxoglutarate + L-alanine zwitterion  (intracellular)
   Genes: HPF57_1455 or HPF57_0694
   KEGG R00258

Genes: HPF57_0195, HPF57_0056, HPF57_0930, HPF57_0212, HPF57_1465, HPF57_0057, HPF57_0412, HPF57_0599, HPF57_1464, HPF57_0694, HPF57_1455